Path2Models BMID000000142471: genome-scale metabolic model of Methanoregula formicica (strain DSM 22288 / NBRC 105244 / SMSP)
Generated automatically from KEGG and MetaCyc with the SuBliMinaL Toolbox for the Path2Models project (PMID 24180668). The file also holds 604 placeholder transport steps without genes, one for each metabolite, which are not listed.

The model has 514 reactions, 1150 metabolites and 431 genes. Metabolites by compartment: intracellular 559, extracellular 558, biomass 33.
The model assigns no subsystems; reactions are grouped by the KEGG pathway of their KEGG reaction, so a group may be only a fragment of its pathway. Arrows are two-way because the pipeline did not curate directions.

Subsystems (reactions, genes):
- Purine metabolism: 64, 68
- Pyrimidine metabolism: 41, 41
- Methane metabolism: 34, 82
- Porphyrin and chlorophyll metabolism: 31, 27
- Pyruvate metabolism: 28, 38
- Phenylalanine, tyrosine and tryptophan biosynthesis: 26, 21
- Glycolysis / Gluconeogenesis: 25, 35
- Valine, leucine and isoleucine biosynthesis: 24, 10
- Aminoacyl-tRNA biosynthesis: 23, 26
- Arginine and proline metabolism: 21, 16
- Cysteine and methionine metabolism: 21, 14
- Citrate cycle (TCA cycle): 19, 27
- Alanine, aspartate and glutamate metabolism: 19, 16
- Carbon fixation in photosynthetic organisms: 17, 17
- Carbon fixation pathways in prokaryotes: 17, 39
- Lysine biosynthesis: 17, 15
- Amino sugar and nucleotide sugar metabolism: 16, 13
- Reactions with no subsystem: 16, 41
- Nicotinate and nicotinamide metabolism: 16, 13
- Glycine, serine and threonine metabolism: 13, 13
- One carbon pool by folate: 13, 7
- Valine, leucine and isoleucine degradation: 12, 18
- Pentose phosphate pathway: 11, 11
- Terpenoid backbone biosynthesis: 11, 8
- Pantothenate and CoA biosynthesis: 11, 9
- Histidine metabolism: 9, 10
- Thiamine metabolism: 9, 7
- Fructose and mannose metabolism: 8, 7
- Glyoxylate and dicarboxylate metabolism: 8, 11
- Sulfur metabolism: 8, 5
- Riboflavin metabolism: 8, 8
- Folate biosynthesis: 8, 10
- Butanoate metabolism: 7, 16
- Ubiquinone and other terpenoid-quinone biosynthesis: 7, 6
- Nitrogen metabolism: 7, 7
- Propanoate metabolism: 6, 14
- C5-Branched dibasic acid metabolism: 6, 8
- Tyrosine metabolism: 5, 4
- Phenylalanine metabolism: 5, 5
- Inositol phosphate metabolism: 4, 2
- Starch and sucrose metabolism: 4, 5
- Tryptophan metabolism: 4, 2
- Isoquinoline alkaloid biosynthesis: 4, 4
- Fatty acid degradation: 3, 2
- D-Glutamine and D-glutamate metabolism: 3, 4
- Cyanoamino acid metabolism: 3, 3
- Glucosinolate biosynthesis: 3, 1
- Tropane, piperidine and pyridine alkaloid biosynthesis: 3, 4
- Selenocompound metabolism: 3, 3
- Streptomycin biosynthesis: 3, 3
- Biotin metabolism: 3, 2
- Galactose metabolism: 2, 3
- Fatty acid elongation: 2, 2
- Synthesis and degradation of ketone bodies: 2, 2
- Lysine degradation: 2, 3
- Benzoate degradation: 2, 2
- Novobiocin biosynthesis: 2, 4
- Phosphonate and phosphinate metabolism: 2, 3
- Vitamin B6 metabolism: 2, 3
- N-Glycan biosynthesis: 2, 3
- Pentose and glucuronate interconversions: 1, 2
- Ascorbate and aldarate metabolism: 1, 2
- Fatty acid biosynthesis: 1, 1
- Glutathione metabolism: 1, 1
- Betalain biosynthesis: 1, 1
- Dioxin degradation: 1, 1
- Benzoxazinoid biosynthesis: 1, 1
- Polyketide sugar unit biosynthesis: 1, 1
- Nitrotoluene degradation: 1, 15
- Taurine and hypotaurine metabolism: 1, 3
- Biosynthesis of unsaturated fatty acids: 1, 1
- Glycerophospholipid metabolism: 1, 1
- Various types of N-glycan biosynthesis: 1, 1
- Xylene degradation: 1, 1
- Chloroalkane and chloroalkene degradation: 1, 1
- Aminobenzoate degradation: 1, 2

Biomass reaction BIOMASS_REACTION: glycine + L-tyrosine zwitterion + L-aspartate(1-) + L-lysinium(1+) + L-threonine zwitterion + L-isoleucine zwitterion + L-leucine zwitterion + L-valine zwitterion + L-argininium(1+) + L-asparagine zwitterion + glutamate(1-) + L-glutamine zwitterion + L-proline + L-histidine zwitterion + L-alanine zwitterion + L-serine + L-cysteine zwitterion + L-methionine zwitterion + L-phenylalanine + L-tryptophan zwitterion + AMP + GMP(3-) + CMP + UMP(2-) + dAMP + dGMP(2-) + dCMP(2-) + dTMP + glycogen + ATP => ADP + phosphate + biomass